Reactions with no subsystem in Lactobacillus kefiranofaciens subsp. kefiranofaciens (part 1 of 2)
Subsystem of KBase model GCF_000214785.1, a genome-scale metabolic model of Lactobacillus kefiranofaciens subsp. kefiranofaciens. It holds 229 reactions and 159 genes.

reaction | equation | compartment | EC | gene rule | PMID
isohexadecanoyl-lipoteichoic acid synthesis (n=24), linked, unsubstituted | 24 CDPglycerol + Diglucosyl-1,2 diisohexadecanoylglycerol <=> 24 CMP + 24 H+ + Isohexadecanoyllipoteichoic acid (n=24), linked, unsubstituted | cytosol | 2.7.8.12 | WANG_RS06225 | -
isohexadecanoyl-lipoteichoic acid synthesis (n=24), unlinked, D-alanine substituted | 24 ATP + 24 D-Alanine + Isohexadecanoyllipoteichoic acid (n=24), linked, unsubstituted => 24 PPi + 24 AMP + 48 H+ + Isohexadecanoyllipoteichoic acid (n=24), linked, D-alanine substituted | cytosol | - | WANG_RS08600 | -
isohexadecanoyl-lipoteichoic acid synthesis (n=24), linked, glucose substituted | 24 UDP-glucose + Isohexadecanoyllipoteichoic acid (n=24), linked, unsubstituted <=> 24 UDP + Isohexadecanoyllipoteichoic acid (n=24), linked, glucose substituted | cytosol | 2.4.1.52 | WANG_RS06245 and WANG_RS10900 | -
isohexadecanoyl-lipoteichoic acid synthesis (n=24), linked, N-acetylglucosamine substituted | 24 UDP-N-acetylglucosamine + Isohexadecanoyllipoteichoic acid (n=24), linked, unsubstituted <=> 24 UDP + Isohexadecanoyllipoteichoic acid (n=24), linked, N-acetyl-D-glucosamine | cytosol | 2.7.8.- | WANG_RS05325 | -
[Acyl-carrier-protein] acetyltransferase | CoA + Myristoyl-ACP <=> Myristoyl-CoA + ACP | cytosol | - | WANG_RS09570 | -
myristoyl-glycerol-3-phosphate O-acyltransferase | Glycerol-3-phosphate + Myristoyl-CoA => CoA + 1-tetradecanoyl-sn-glycerol 3-phosphate | cytosol | 2.3.1.15 | WANG_RS02295 and WANG_RS03065 | -
myristoyl-1-acylglycerol-3-phosphate O-acyltransferase | H+ + Myristoyl-CoA + 1-tetradecanoyl-sn-glycerol 3-phosphate => CoA + 1,2-ditetradecanoyl-sn-glycerol 3-phosphate | cytosol | 2.3.1.51 | WANG_RS02440 | -
stearyl-ACP:[acyl-carrier-protein] transferase | CoA + H+ + Octodecanoyl-ACP <=> strcoa + ACP | cytosol | 2.3.1.3 | WANG_RS09570 | -
stearoyl-1-acylglycerol-3-phosphate O-acyltransferase | H+ + strcoa + 1-octadecanoyl-sn-glycerol 3-phosphate => CoA + 1,2-dioctadecanoyl-sn-glycerol 3-phosphate | cytosol | 2.3.1.51 | WANG_RS02440 | -
13-methyl-tetra-decanoyl-ACP:[acyl-carrier-protein] transferase | CoA + 2 H+ + 13-methyl-tetra-decanoyl-ACP <=> fa3coa + ACP | cytosol | 2.3.1.0 | WANG_RS09570 | -
isopentadecanoyl-glycerol-3-phosphate O-acyltransferase | Glycerol-3-phosphate + fa3coa => CoA + 1-isopentadecanoyl-sn-glycerol 3-phosphate | cytosol | 2.3.1.15 | WANG_RS02295 and WANG_RS03065 | -
isopentadecanoyl-1-acylglycerol-3-phosphate O-acyltransferase | fa3coa + 1-isopentadecanoyl-sn-glycerol 3-phosphate => CoA + H+ + 1,2-diisopentadecanoyl-sn-glycerol 3-phosphate | cytosol | 2.3.1.51 | WANG_RS02440 | -
isopentadecanoyl-phosphatidate cytidylyltransferase | CTP + 1,2-diisopentadecanoyl-sn-glycerol 3-phosphate <=> PPi + H+ + CDP-1,2-diisopentadecanoylglycerol | cytosol | 2.7.7.41 | WANG_RS02475 | -
isopentadecanoyl-CDPdiacylglycerol:sn-glycerol-3-phosphate 3-phosphatidyltransferase | Glycerol-3-phosphate + CDP-1,2-diisopentadecanoylglycerol <=> CMP + Diisopentadecanoylphosphatidylglycerophosphate | cytosol | 2.7.8.5 | WANG_RS05340 | -
2-methylbutanoyl-CoA:[acyl-carrier-protein] transferase | 2-Methylbutyryl-CoA + ACP <=> CoA + H+ + 2-methylbutyryl-ACP | cytosol | 2.3.1.0 | WANG_RS09570 | -
4-methyl-3-oxo-hexanoyl-ACP:malonyl-[acyl-carrier-protein] C-acyltransferase (decarboxylating) | Malonyl-acyl-carrierprotein- + 2-methylbutyryl-ACP => CO2 + ACP + 4-methyl-3-oxo-hexanoyl-ACP | cytosol | 2.3.1.0 | WANG_RS09580 and WANG_RS09560 and WANG_RS11585 | -
2-methylpropionyl-CoA:[acyl-carrier-protein] transferase | Isobutyryl-CoA + ACP <=> CoA + H+ + isobutyryl-ACP | cytosol | 2.3.1.0 | WANG_RS09570 | -
2-methylpropionyl-ACP:malonyl-[acyl-carrier-protein] C-acyltransferase (decarboxylating) | Malonyl-acyl-carrierprotein- + isobutyryl-ACP => CO2 + ACP + 4-methyl-3-oxo-pentanoyl-ACP | cytosol | 2.3.1.0 | WANG_RS09580 and WANG_RS09560 and WANG_RS11585 | -
14-methyl-hexa-decanoyl-ACP:[acyl-carrier-protein] transferase | CoA + 2 H+ + 14-methyl-hexa-decanoyl-ACP <=> fa12coa + ACP | cytosol | 2.3.1.0 | WANG_RS09570 | -
anteisoheptadecanoyl-1-acylglycerol-3-phosphate O-acyltransferase | fa12coa + 1-anteisoheptadecanoyl-sn-glycerol 3-phosphate => CoA + H+ + 1,2-dianteisoheptadecanoyl-sn-glycerol 3-phosphate | cytosol | 2.3.1.51 | WANG_RS02440 | -
anteisoheptadecanoyl-phosphatidate cytidylyltransferase | CTP + 1,2-dianteisoheptadecanoyl-sn-glycerol 3-phosphate <=> PPi + H+ + CDP-1,2-dianteisoheptadecanoylglycerol | cytosol | 2.7.7.41 | WANG_RS02475 | -
anteisoheptadecanoyl-CDPdiacylglycerol:sn-glycerol-3-phosphate 3-phosphatidyltransferase | Glycerol-3-phosphate + CDP-1,2-dianteisoheptadecanoylglycerol <=> CMP + Dianteisoheptadecanoylphosphatidylglycerophosphate | cytosol | 2.7.8.5 | WANG_RS05340 | -
anteisoheptadecanoyl-Phosphatidylglycerophosphate phosphohydrolase | H2O + Dianteisoheptadecanoylphosphatidylglycerophosphate => Phosphate + H+ + Dianteisoheptadecanoylphosphatidylglycerol | cytosol | 3.1.3.27 | - | -
anteisoheptadecanoyl-cardiolipin synthase | 2 Dianteisoheptadecanoylphosphatidylglycerol <=> Glycerol + Anteisoheptadecanoylcardiolipin (B. subtilis) | cytosol | - | WANG_RS09100 | -
stearoyl-cardiolipin synthase | 2 Phosphatidylglycerol dioctadecanoyl <=> Glycerol + Stearoylcardiolipin (B. subtilis) | cytosol | - | WANG_RS09100 | -
isoheptadecanoyl-cardiolipin synthase | 2 Diisoheptadecanoylphosphatidylglycerol <=> Glycerol + Isoheptadecanoylcardiolipin (B. subtilis) | cytosol | - | WANG_RS09100 | -
myristoyl-cardiolipin synthase | 2 Phosphatidylglycerol ditetradecanoyl <=> Glycerol + Myristoylcardiolipin (B. subtilis) | cytosol | - | WANG_RS09100 | -
isohexadecanoyl-cardiolipin synthase | 2 Diisohexadecanoylphosphatidylglycerol <=> Glycerol + Isohexadecanoylcardiolipin (B. subtilis) | cytosol | - | WANG_RS09100 | -
isopentadecanoyl-cardiolipin synthase | 2 Diisopentadecanoylphosphatidylglycerol <=> Glycerol + Isopentadecanoylcardiolipin (B. subtilis) | cytosol | - | WANG_RS09100 | -
palmitoyl-cardiolipin synthase | 2 Phosphatidylglycerol dihexadecanoyl <=> Glycerol + Palmitoylcardiolipin (B. subtilis) | cytosol | - | WANG_RS09100 | -
isotetradecanoyl-cardiolipin synthase | 2 Diisotetradecanoylphosphatidylglycerol <=> Glycerol + Isotetradecanoylcardiolipin (B. subtilis) | cytosol | - | WANG_RS09100 | -
anteisopentadecanoyl-cardiolipin synthase | 2 Dianteisopentadecanoylphosphatidylglycerol <=> Glycerol + Anteisopentadecanoylcardiolipin (B. subtilis) | cytosol | - | WANG_RS09100 | -
GramPositiveBiomass auto biomass | 41.2914 ATP + 0.00793966 NAD + 0.00793966 NADP + 0.00793966 CoA + 0.00793966 FAD + 0.00793966 Pyridoxal phosphate + 0.00793966 S-Adenosyl-L-methionine + 0.261005 L-Glutamate + 0.00793966 Heme + 0.00793966 Mn2+ + 0.409331 Glycine + 0.00793966 Zn2+ + 0.267561 L-Alanine + 0.0424026 GTP + 0.323695 L-Lysine + 0.148326 L-Aspartate + 0.00793966 GSH + 0.00793966 Sulfate + 0.193398 L-Arginine + 0.0261242 CTP + 0.261005 L-Glutamine + 0.216753 L-Serine + 0.00793966 TPP + 0.00793966 Cu2+ + 0.113498 L-Methionine + 0.0282247 UTP + 0.00793966 Ca2+ + 0.0544956 L-Tryptophan + 0.176189 L-Phenylalanine + 41.257 H+ + 0.11104 L-Tyrosine + 0.056954 L-Cysteine + 0.00793966 Tetrahydrofolate + 0.00793966 Cl- + 0.34746 L-Leucine + 0.0168249 dATP + 0.00793966 Putrescine + 0.0819482 L-Histidine + 0.161028 L-Proline + 0.148326 L-Asparagine + 0.00793966 Co2+ + 0.307716 L-Valine + 0.186842 L-Threonine + 0.00793966 Calomide + 0.00793966 10-Formyltetrahydrofolate + 0.00793966 K+ + 0.00793966 Riboflavin + 0.010052 dGTP + 0.00793966 Mg + 0.00793966 Spermidine + 0.270429 L-Isoleucine + 0.00793966 5-Methyltetrahydrofolate + 0.010052 dCTP + 0.0168249 TTP + 0.00793966 Siroheme + 0.00180606 Bactoprenyl diphosphate + 0.00793966 Fe2+ + 0.00793966 fe3 + 0.00180606 tcam + 0.00793966 ACP + 0.00793966 2-Demethylmenaquinone 8 + 0.00793966 Menaquinone 8 + 0.00858713 phosphatidylethanolamine dioctadecanoyl + 0.00858713 Phosphatidylglycerol dioctadecanoyl + 0.00793966 Ubiquinone-8 + 0.00180606 Peptidoglycan polymer (n subunits) + 0.00180606 glycerol teichoic acid (n=45), linked, unsubstituted + 0.00180606 glycerol teichoic acid (n=45), linked, D-ala substituted + 0.00180606 glycerol teichoic acid (n=45), linked, glucose substituted + 0.00858713 Diisoheptadecanoylphosphatidylethanolamine + 0.00858713 Dianteisoheptadecanoylphosphatidylethanolamine + 0.00858713 Diisoheptadecanoylphosphatidylglycerol + 0.00858713 Dianteisoheptadecanoylphosphatidylglycerol + 0.00180606 Stearoyllipoteichoic acid (n=24), linked, unsubstituted + 0.00180606 Isoheptadecanoyllipoteichoic acid (n=24), linked, unsubstituted + 0.00180606 Anteisoheptadecanoyllipoteichoic acid (n=24), linked, unsubstituted + 0.00180606 Stearoyllipoteichoic acid (n=24), linked, glucose substituted + 0.00180606 Isoheptadecanoyllipoteichoic acid (n=24), linked, glucose substituted + 0.00180606 Anteisoheptadecanoyllipoteichoic acid (n=24), linked, glucose substituted + 0.00180606 Stearoyllipoteichoic acid (n=24), linked, N-acetyl-D-glucosamine + 0.00180606 Isoheptadecanoyllipoteichoic acid (n=24), linked, N-acetyl-D-glucosamine + 0.00180606 Anteisoheptadecanoyllipoteichoic acid (n=24), linked, N-acetyl-D-glucosamine + 0.00180606 Stearoyllipoteichoic acid (n=24), linked, D-alanine substituted + 0.00180606 Isoheptadecanoyllipoteichoic acid (n=24), linked, D-alanine substituted + 0.00180606 Anteisoheptadecanoyllipoteichoic acid (n=24), linked, D-alanine substituted + 0.00858713 Stearoylcardiolipin (B. subtilis) + 0.00858713 Isoheptadecanoylcardiolipin (B. subtilis) + 0.00858713 Anteisoheptadecanoylcardiolipin (B. subtilis) + Protein biosynthesis + DNA replication + RNA transcription => 45.354 H2O + 41.257 ADP + 41.2491 Phosphate + 0.1849 PPi + 0.00793966 Dimethylbenzimidazole + 0.00793966 Cobinamide + Biomass + 0.00793966 apo-ACP + 0.00722423 Peptidoglycan polymer (n-1 subunits) | cytosol | - | - | -
Peptidoglycan subunit synthesis | Undecaprenyl-diphospho-N-acetylmuramoyl--N-acetylglucosamine-L-ala-D-glu-meso-2-6-diaminopimeloyl-D-ala-D-ala + Peptidoglycan polymer (n-1 subunits) <=> Bactoprenyl diphosphate + Peptidoglycan polymer (n subunits) | cytosol | - | WANG_RS10735 and WANG_RS01310 and WANG_RS02895 | -
Teichoic acid (D-alanine substituted) export | Prenol-45n teichoic acid-alanine substituted + Peptidoglycan polymer (n-1 subunits) => H+ + Undecaprenylphosphate + glycerol teichoic acid (n=45), linked, D-ala substituted | cytosol | 3.6.3.40 | - | -
Teichoic acid (glucose substituted) export | Prenol-45n teichoic acid-glucose substituted + Peptidoglycan polymer (n-1 subunits) => H+ + Undecaprenylphosphate + glycerol teichoic acid (n=45), linked, glucose substituted | cytosol | 3.6.3.40 | - | -
Teichoic acid (unsubstituted) export | Prenol-45n teichoic acid + Peptidoglycan polymer (n-1 subunits) => H+ + Undecaprenylphosphate + glycerol teichoic acid (n=45), linked, unsubstituted | cytosol | 3.6.3.40 | - | -
anteisoheptadecanoyl-CDPdiacylglycerol-serine O-phosphatidyltransferase | L-Serine + CDP-1,2-dianteisoheptadecanoylglycerol => CMP + 2 H+ + Dianteisoheptadecanoylphosphatidylserine | cytosol | 2.7.8.8 | - | -
anteisoheptadecanoyl-phosphatidylserine decarboxylase | 2 H+ + Dianteisoheptadecanoylphosphatidylserine => CO2 + Dianteisoheptadecanoylphosphatidylethanolamine | cytosol | 4.1.1.65 | - | -
anteisoheptadecanoyl-Diacylglycerol kinase | ADP + 1,2-dianteisoheptadecanoyl-sn-glycerol 3-phosphate => ATP + 1,2-Dianteisoheptadecanoyl-sn-glycerol | cytosol | 2.7.1.107 | - | -
anteisoheptadecanoyl-UDP-glucosyltransferase (monoglucosyl) | UDP-glucose + 1,2-Dianteisoheptadecanoyl-sn-glycerol => UDP + Monoglucosyl-1,2 dianteisoheptadecanoylglycerol | cytosol | - | - | -
anteisoheptadecanoyl-UDP-glucosyltransferase (diglucosyl) | UDP-glucose + Monoglucosyl-1,2 dianteisoheptadecanoylglycerol => UDP + Diglucosyl-1,2 dianteisoheptadecanoylglycerol | cytosol | - | - | -
anteisoheptadecanoyl-lipoteichoic acid synthesis (n=24), linked, unsubstituted | 24 CDPglycerol + Diglucosyl-1,2 dianteisoheptadecanoylglycerol <=> 24 CMP + 24 H+ + Anteisoheptadecanoyllipoteichoic acid (n=24), linked, unsubstituted | cytosol | 2.7.8.12 | WANG_RS06225 | -
anteisoheptadecanoyl-lipoteichoic acid synthesis (n=24), linked, N-acetylglucosamine substituted | 24 UDP-N-acetylglucosamine + Anteisoheptadecanoyllipoteichoic acid (n=24), linked, unsubstituted <=> 24 UDP + Anteisoheptadecanoyllipoteichoic acid (n=24), linked, N-acetyl-D-glucosamine | cytosol | 2.7.8.- | WANG_RS05325 | -
anteisoheptadecanoyl-lipoteichoic acid synthesis (n=24), linked, glucose substituted | 24 UDP-glucose + Anteisoheptadecanoyllipoteichoic acid (n=24), linked, unsubstituted <=> 24 UDP + Anteisoheptadecanoyllipoteichoic acid (n=24), linked, glucose substituted | cytosol | 2.4.1.52 | WANG_RS06245 and WANG_RS10900 | -
anteisoheptadecanoyl-lipoteichoic acid synthesis (n=24), unlinked, D-alanine substituted | 24 ATP + 24 D-Alanine + Anteisoheptadecanoyllipoteichoic acid (n=24), linked, unsubstituted => 24 PPi + 24 AMP + 48 H+ + Anteisoheptadecanoyllipoteichoic acid (n=24), linked, D-alanine substituted | cytosol | - | WANG_RS08600 | -
anteisoheptadecanoyl-glycerol-3-phosphate O-acyltransferase | Glycerol-3-phosphate + fa12coa => CoA + 1-anteisoheptadecanoyl-sn-glycerol 3-phosphate | cytosol | 2.3.1.15 | WANG_RS02295 and WANG_RS03065 | -
12-methyl-tetra-decanoyl-ACP:[acyl-carrier-protein] transferase | CoA + 2 H+ + 12-methyl-tetra-decanoyl-ACP <=> fa4coa + ACP | cytosol | 2.3.1.0 | WANG_RS09570 | -
anteisopentadecanoyl-glycerol-3-phosphate O-acyltransferase | Glycerol-3-phosphate + fa4coa => CoA + 1-anteisopentadecanoyl-sn-glycerol 3-phosphate | cytosol | 2.3.1.15 | WANG_RS02295 and WANG_RS03065 | -
anteisopentadecanoyl-1-acylglycerol-3-phosphate O-acyltransferase | fa4coa + 1-anteisopentadecanoyl-sn-glycerol 3-phosphate => CoA + H+ + 1,2-dianteisopentadecanoyl-sn-glycerol 3-phosphate | cytosol | 2.3.1.51 | WANG_RS02440 | -
anteisopentadecanoyl-phosphatidate cytidylyltransferase | CTP + 1,2-dianteisopentadecanoyl-sn-glycerol 3-phosphate <=> PPi + H+ + CDP-1,2-dianteisopentadecanoylglycerol | cytosol | 2.7.7.41 | WANG_RS02475 | -
anteisopentadecanoyl-CDPdiacylglycerol:sn-glycerol-3-phosphate 3-phosphatidyltransferase | Glycerol-3-phosphate + CDP-1,2-dianteisopentadecanoylglycerol <=> CMP + Dianteisopentadecanoylphosphatidylglycerophosphate | cytosol | 2.7.8.5 | WANG_RS05340 | -
12-methyl-tridecanoyl-ACP:[acyl-carrier-protein] transferase | CoA + 2 H+ + 12-methyl-tridecanoyl-ACP <=> fa1coa + ACP | cytosol | 2.3.1.0 | WANG_RS09570 | -
isotetradecanoyl-1-acylglycerol-3-phosphate O-acyltransferase | fa1coa + 1-isotetradecanoyl-sn-glycerol 3-phosphate => CoA + H+ + 1,2-diisotetradecanoyl-sn-glycerol 3-phosphate | cytosol | 2.3.1.51 | WANG_RS02440 | -
isotetradecanoyl-phosphatidate cytidylyltransferase | CTP + 1,2-diisotetradecanoyl-sn-glycerol 3-phosphate <=> PPi + H+ + CDP-1,2-diisotetradecanoylglycerol | cytosol | 2.7.7.41 | WANG_RS02475 | -
isotetradecanoyl-CDPdiacylglycerol:sn-glycerol-3-phosphate 3-phosphatidyltransferase | Glycerol-3-phosphate + CDP-1,2-diisotetradecanoylglycerol <=> CMP + Diisotetradecanoylphosphatidylglycerophosphate | cytosol | 2.7.8.5 | WANG_RS05340 | -
isotetradecanoyl-glycerol-3-phosphate O-acyltransferase | Glycerol-3-phosphate + fa1coa => CoA + 1-isotetradecanoyl-sn-glycerol 3-phosphate | cytosol | 2.3.1.15 | WANG_RS02295 and WANG_RS03065 | -
15-methyl-hexa-decanoyl-ACP:[acyl-carrier-protein] transferase | CoA + 2 H+ + 15-methyl-hexa-decanoyl-ACP <=> fa11coa + ACP | cytosol | 2.3.1.0 | WANG_RS09570 | -
isoheptadecanoyl-glycerol-3-phosphate O-acyltransferase | Glycerol-3-phosphate + fa11coa => CoA + 1-isoheptadecanoyl-sn-glycerol 3-phosphate | cytosol | 2.3.1.15 | WANG_RS02295 and WANG_RS03065 | -
isoheptadecanoyl-1-acylglycerol-3-phosphate O-acyltransferase | fa11coa + 1-isoheptadecanoyl-sn-glycerol 3-phosphate => CoA + H+ + 1,2-diisoheptadecanoyl-sn-glycerol 3-phosphate | cytosol | 2.3.1.51 | WANG_RS02440 | -
isoheptadecanoyl-phosphatidate cytidylyltransferase | CTP + 1,2-diisoheptadecanoyl-sn-glycerol 3-phosphate <=> PPi + H+ + CDP-1,2-diisoheptadecanoylglycerol | cytosol | 2.7.7.41 | WANG_RS02475 | -
isoheptadecanoyl-CDPdiacylglycerol:sn-glycerol-3-phosphate 3-phosphatidyltransferase | Glycerol-3-phosphate + CDP-1,2-diisoheptadecanoylglycerol <=> CMP + Diisoheptadecanoylphosphatidylglycerophosphate | cytosol | 2.7.8.5 | WANG_RS05340 | -
isoheptadecanoyl-Phosphatidylglycerophosphate phosphohydrolase | H2O + Diisoheptadecanoylphosphatidylglycerophosphate => Phosphate + H+ + Diisoheptadecanoylphosphatidylglycerol | cytosol | 3.1.3.27 | - | -
isoheptadecanoyl-CDPdiacylglycerol-serine O-phosphatidyltransferase | L-Serine + CDP-1,2-diisoheptadecanoylglycerol => CMP + 2 H+ + Diisoheptadecanoylphosphatidylserine | cytosol | 2.7.8.8 | - | -
isoheptadecanoyl-phosphatidylserine decarboxylase | 2 H+ + Diisoheptadecanoylphosphatidylserine => CO2 + Diisoheptadecanoylphosphatidylethanolamine | cytosol | 4.1.1.65 | - | -
isoheptadecanoyl-phosphatidic acid phosphatase | H2O + 1,2-diisoheptadecanoyl-sn-glycerol 3-phosphate => Phosphate + H+ + 1,2-Diisoheptadecanoyl-sn-glycerol | cytosol | 3.1.3.4 | - | -
isoheptadecanoyl-UDP-glucosyltransferase (monoglucosyl) | UDP-glucose + 1,2-Diisoheptadecanoyl-sn-glycerol => UDP + Monoglucosyl-1,2 diisoheptadecanoylglycerol | cytosol | - | - | -
isoheptadecanoyl-UDP-glucosyltransferase (diglucosyl) | UDP-glucose + Monoglucosyl-1,2 diisoheptadecanoylglycerol => UDP + Diglucosyl-1,2 diisoheptadecanoylglycerol | cytosol | - | - | -
isoheptadecanoyl-lipoteichoic acid synthesis (n=24), linked, unsubstituted | 24 CDPglycerol + Diglucosyl-1,2 diisoheptadecanoylglycerol <=> 24 CMP + 24 H+ + Isoheptadecanoyllipoteichoic acid (n=24), linked, unsubstituted | cytosol | 2.7.8.12 | WANG_RS06225 | -
isoheptadecanoyl-lipoteichoic acid synthesis (n=24), linked, N-acetylglucosamine substituted | 24 UDP-N-acetylglucosamine + Isoheptadecanoyllipoteichoic acid (n=24), linked, unsubstituted <=> 24 UDP + Isoheptadecanoyllipoteichoic acid (n=24), linked, N-acetyl-D-glucosamine | cytosol | 2.7.8.- | WANG_RS05325 | -
isoheptadecanoyl-lipoteichoic acid synthesis (n=24), linked, glucose substituted | 24 UDP-glucose + Isoheptadecanoyllipoteichoic acid (n=24), linked, unsubstituted <=> 24 UDP + Isoheptadecanoyllipoteichoic acid (n=24), linked, glucose substituted | cytosol | 2.4.1.52 | WANG_RS06245 and WANG_RS10900 | -
isoheptadecanoyl-lipoteichoic acid synthesis (n=24), unlinked, D-alanine substituted | 24 ATP + 24 D-Alanine + Isoheptadecanoyllipoteichoic acid (n=24), linked, unsubstituted => 24 PPi + 24 AMP + 48 H+ + Isoheptadecanoyllipoteichoic acid (n=24), linked, D-alanine substituted | cytosol | - | WANG_RS08600 | -
14-methyl-pentadecanoyl-ACP:[acyl-carrier-protein] transferase | CoA + 2 H+ + 14-methyl-pentadecanoyl-ACP <=> fa6coa + ACP | cytosol | 2.3.1.0 | WANG_RS09570 | -
isohexadecanoyl-1-acylglycerol-3-phosphate O-acyltransferase | fa6coa + 1-isohexadecanoyl-sn-glycerol 3-phosphate => CoA + H+ + 1,2-diisohexadecanoyl-sn-glycerol 3-phosphate | cytosol | 2.3.1.51 | WANG_RS02440 | -
isohexadecanoyl-phosphatidate cytidylyltransferase | CTP + 1,2-diisohexadecanoyl-sn-glycerol 3-phosphate <=> PPi + H+ + CDP-1,2-diisohexadecanoylglycerol | cytosol | 2.7.7.41 | WANG_RS02475 | -
isohexadecanoyl-CDPdiacylglycerol:sn-glycerol-3-phosphate 3-phosphatidyltransferase | Glycerol-3-phosphate + CDP-1,2-diisohexadecanoylglycerol <=> CMP + Diisohexadecanoylphosphatidylglycerophosphate | cytosol | 2.7.8.5 | WANG_RS05340 | -
isohexadecanoyl-glycerol-3-phosphate O-acyltransferase | Glycerol-3-phosphate + fa6coa => CoA + 1-isohexadecanoyl-sn-glycerol 3-phosphate | cytosol | 2.3.1.15 | WANG_RS02295 and WANG_RS03065 | -
3-methylbutanoyl-CoA:[acyl-carrier-protein] transferase | Isovaleryl-CoA + ACP <=> CoA + H+ + isovaleryl-ACP | cytosol | 2.3.1.0 | WANG_RS09570 | -
3-methylbutanoyl-ACP:malonyl-[acyl-carrier-protein] C-acyltransferase (decarboxylating) | Malonyl-acyl-carrierprotein- + isovaleryl-ACP => CO2 + ACP + 5-methyl-3-oxo-hexanoyl-ACP | cytosol | 2.3.1.0 | WANG_RS09580 and WANG_RS09560 and WANG_RS11585 | -
5-methyl-3-oxo-hexanoyl-ACP:NADP+ oxidoreductase | NADPH + H+ + 5-methyl-3-oxo-hexanoyl-ACP <=> NADP + 5-methyl-3-hydroxy-hexanoyl-ACP | cytosol | 1.1.1.0 | WANG_RS09575 | -
5-methyl-3-hydroxy-hexanoyl-ACP hydro-lyase | 5-methyl-3-hydroxy-hexanoyl-ACP => H2O + 5-methyl-trans-hex-2-enoyl-ACP | cytosol | 4.2.1.0 | - | -
5-methyl-trans-hex-2-enoyl-ACP:NAD+ oxidoreductase (A-specific) | NADH + H+ + 5-methyl-trans-hex-2-enoyl-ACP => NAD + 5-methyl-hexanoyl-ACP | cytosol | 1.3.1.0 | WANG_RS09610 | -
5-methyl-hexanoyl-ACP:malonyl-[acyl-carrier-protein] C-acyltransferase (decarboxylating) | Malonyl-acyl-carrierprotein- + 5-methyl-hexanoyl-ACP => CO2 + ACP + 7-methyl-3-oxo-octanoyl-ACP | cytosol | 2.3.1.0 | WANG_RS11585 and WANG_RS09560 and WANG_RS09580 | -
7-methyl-3-oxo-octanoyl-ACP:NADP+ oxidoreductase | NADPH + H+ + 7-methyl-3-oxo-octanoyl-ACP <=> NADP + 7-methyl-3-hydroxy-octanoyl-ACP | cytosol | 1.1.1.0 | WANG_RS09575 | -
7-methyl-3-hydroxy-octanoyl-ACP hydro-lyase | 7-methyl-3-hydroxy-octanoyl-ACP => H2O + 7-methyl-trans-oct-2-enoyl-ACP | cytosol | 4.2.1.0 | - | -
7-methyl-trans-oct-2-enoyl-ACP:NAD+ oxidoreductase (A-specific) | NADH + H+ + 7-methyl-trans-oct-2-enoyl-ACP => NAD + 7-methyl-octanoyl-ACP | cytosol | 1.3.1.0 | WANG_RS09610 | -
7-methyl-octanoyl-ACP:malonyl-[acyl-carrier-protein] C-acyltransferase (decarboxylating) | Malonyl-acyl-carrierprotein- + 7-methyl-octanoyl-ACP => CO2 + ACP + 9-methyl-3-oxo-decanoyl-ACP | cytosol | 2.3.1.0 | WANG_RS11585 and WANG_RS09580 and WANG_RS09560 | -
9-methyl-3-oxo-decanoyl-ACP:NADP+ oxidoreductase | NADPH + H+ + 9-methyl-3-oxo-decanoyl-ACP <=> NADP + 9-methyl-3-hydroxy-decanoyl-ACP | cytosol | 1.1.1.0 | WANG_RS09575 | -
9-methyl-3-hydroxy-decanoyl-ACP hydro-lyase | 9-methyl-3-hydroxy-decanoyl-ACP => H2O + 9-methyl-trans-dec-2-enoyl-ACP | cytosol | 4.2.1.0 | - | -
9-methyl-trans-dec-2-enoyl-ACP:NAD+ oxidoreductase (A-specific) | NADH + H+ + 9-methyl-trans-dec-2-enoyl-ACP => NAD + 9-methyl-decanoyl-ACP | cytosol | 1.3.1.0 | WANG_RS09610 | -
9-methyl-decanoyl-ACP:malonyl-[acyl-carrier-protein] C-acyltransferase (decarboxylating) | Malonyl-acyl-carrierprotein- + 9-methyl-decanoyl-ACP => CO2 + ACP + 11-methyl-3-oxo-dodecanoyl-ACP | cytosol | 2.3.1.0 | WANG_RS11585 and WANG_RS09560 and WANG_RS09580 | -
11-methyl-3-oxo-dodecanoyl-ACP:NADP+ oxidoreductase | NADPH + H+ + 11-methyl-3-oxo-dodecanoyl-ACP <=> NADP + 11-methyl-3-hydroxy-dodecanoyl-ACP | cytosol | 1.1.1.0 | WANG_RS09575 | -
11-methyl-3-hydroxy-dodecanoyl-ACP hydro-lyase | 11-methyl-3-hydroxy-dodecanoyl-ACP => H2O + 11-methyl-trans-dodec-2-enoyl-ACP | cytosol | 4.2.1.0 | - | -
11-methyl-trans-dodec-2-enoyl-ACP:NAD+ oxidoreductase (A-specific) | NADH + H+ + 11-methyl-trans-dodec-2-enoyl-ACP => NAD + 11-methyl-dodecanoyl-ACP | cytosol | 1.3.1.0 | WANG_RS09610 | -
11-methyl-dodecanoyl-ACP:malonyl-[acyl-carrier-protein] C-acyltransferase (decarboxylating) | Malonyl-acyl-carrierprotein- + 11-methyl-dodecanoyl-ACP => CO2 + ACP + 13-methyl-3-oxo-tetra-decanoyl-ACP | cytosol | 2.3.1.0 | WANG_RS09580 and WANG_RS09560 and WANG_RS11585 | -
13-methyl-3-oxo-tetra-decanoyl-ACP:NADP+ oxidoreductase | NADPH + H+ + 13-methyl-3-oxo-tetra-decanoyl-ACP <=> NADP + 13-methyl-3-hydroxy-tetra-decanoyl-ACP | cytosol | 1.1.1.0 | WANG_RS09575 | -
13-methyl-3-hydroxy-tetra-decanoyl-ACP hydro-lyase | 13-methyl-3-hydroxy-tetra-decanoyl-ACP => H2O + 13-methyl-trans-tetra-dec-2-enoyl-ACP | cytosol | 4.2.1.0 | - | -
13-methyl-trans-tetra-dec-2-enoyl-ACP:NAD+ oxidoreductase (A-specific) | NADH + H+ + 13-methyl-trans-tetra-dec-2-enoyl-ACP => NAD + 13-methyl-tetra-decanoyl-ACP | cytosol | 1.3.1.0 | WANG_RS09610 | -
13-methyl-tetra-decanoyl-ACP:malonyl-[acyl-carrier-protein] C-acyltransferase (decarboxylating) | Malonyl-acyl-carrierprotein- + 13-methyl-tetra-decanoyl-ACP => CO2 + ACP + 15-methyl-3-oxo-hexa-decanoyl-ACP | cytosol | 2.3.1.0 | WANG_RS11585 and WANG_RS09580 and WANG_RS09560 | -
15-methyl-3-oxo-hexa-decanoyl-ACP:NADP+ oxidoreductase | NADPH + H+ + 15-methyl-3-oxo-hexa-decanoyl-ACP <=> NADP + 15-methyl-3-hydroxy-hexa-decanoyl-ACP | cytosol | 1.1.1.0 | WANG_RS09575 | -
15-methyl-3-hydroxy-hexa-decanoyl-ACP hydro-lyase | 15-methyl-3-hydroxy-hexa-decanoyl-ACP => H2O + 15-methyl-trans-hexa-dec-2-enoyl-ACP | cytosol | 4.2.1.0 | - | -
15-methyl-trans-hexa-dec-2-enoyl-ACP:NAD+ oxidoreductase (A-specific) | NADH + H+ + 15-methyl-trans-hexa-dec-2-enoyl-ACP => NAD + 15-methyl-hexa-decanoyl-ACP | cytosol | 1.3.1.0 | WANG_RS09610 | -
4-methyl-3-oxo-pentanoyl-ACP:NADP+ oxidoreductase | NADPH + H+ + 4-methyl-3-oxo-pentanoyl-ACP <=> NADP + 4-methyl-3-hydroxy-pentanoyl-ACP | cytosol | 1.1.1.0 | WANG_RS09575 | -
4-methyl-3-oxo-hexanoyl-ACP:NADP+ oxidoreductase | NADPH + H+ + 4-methyl-3-oxo-hexanoyl-ACP <=> NADP + 4-methyl-3-hydroxy-hexanoyl-ACP | cytosol | 1.1.1.0 | WANG_RS09575 | -
4-methyl-3-hydroxy-hexanoyl-ACP hydro-lyase | 4-methyl-3-hydroxy-hexanoyl-ACP => H2O + 4-methyl-trans-hex-2-enoyl-ACP | cytosol | 4.2.1.0 | - | -
4-methyl-trans-hex-2-enoyl-ACP:NAD+ oxidoreductase (A-specific) | NADH + H+ + 4-methyl-trans-hex-2-enoyl-ACP => NAD + 4-methyl-hexanoyl-ACP | cytosol | 1.3.1.0 | WANG_RS09610 | -